# Biosynthesis of various antibiotics - Pseudonocardia sp. DSM 110487
KEGG pathway psds00998
Organism: Pseudonocardia sp. DSM 110487 (Prokaryotes > Bacteria > Actinomycetota > Pseudonocardia)
Genes are placed on KEGG's reference pathway by orthology. The organism may not use every step.
Only part of this genome's gene assignments is listed here.
Class: Metabolism > Biosynthesis of other secondary metabolites

[Reactions]
- O-Phospho-L-serine => N-[(2S)-2-Amino-2-carboxyethyl]-L-glutamate. O-Phospho-L-serine + L-Glutamate <=> N-[(2S)-2-Amino-2-carboxyethyl]-L-glutamate + Orthophosphate (R11705, EC 2.5.1.140). Catalysed by N-(2-amino-2-carboxyethyl)-L-glutamate synthase: sbnA (K1T35_39470).
